# De Novo Triacylglycerol Biosynthesis TG(18:1(11Z)/18:1(11Z)/20:2(11Z,14Z)) (SMP0090126, PW091146)

Organism: Rattus norvegicus
Category: Metabolite Pathway / Metabolic

## Description
A triglyceride (TG, triacylglycerol, TAG, or triacylglyceride) is an ester derived from glycerol and three fatty acids. Triglycerides are the main constituents of body fat in humans and other animals, as well as vegetable fat. They are also present in the blood to enable the bidirectional transference of adipose fat and blood glucose from the liver, and are a major component of human skin oils (Wikipedia). De novo biosynthesis of triglycerides is also known as the phosphatidic acid pathway, and it is mainly associated with the liver and adipose tissue. All membrane-localized enzymes are coloured dark green in the image. First, dihydroxyacetone phosphate (or glycerone phosphate) from glycolysis is used by the cytosolic enzyme glycerol-3-phosphate dehydrogenase [NAD(+)] to synthesize sn-glycerol 3-phosphate. Second, the mitochondrial outer membrane enzyme glycerol-3-phosphate acyltransferase esterifies an acyl-group to the sn-1 position of sn-glycerol 3-phosphate to form 1-acyl-sn-glycerol 3-phosphate (lysophosphatidic acid or LPA). The next three steps are localized to the endoplasmic reticulum membrane. The enzyme 1-acyl-sn-glycerol-3-phosphate acyltransferase converts LPA into phosphatidic acid (1,2-diacyl-sn-glycerol 3-phosphate) by esterifying an acyl-group to the sn-2 position of the glycerol backbone. Next, magnesium-dependent phosphatidate phosphatase catalyzes the conversion of phosphatidic acid into diacylglycerol. Last, the enzyme diacylglycerol O-acyltransferase synthesizes triacylglycerol from diacylglycerol and a fatty acyl-CoA.

## Proteins
Glycerol-3-phosphate dehydrogenase [NAD(+)] (Gpd1l, D3ZAP9); Glycerol-3-phosphate acyltransferase 2, mitochondrial (Gpat2, D3ZI76); 1-acylglycerol-3-phosphate O-acyltransferase 1; Lipin 2; Diacylglycerol O-acyltransferase 1 (Dgat1, Q9ERM3)

## Metabolites
Coenzyme A; DG(18:1(11Z)/18:1(11Z)/0:0); Dihydroxyacetone phosphate; Eicosadienoyl-CoA; Glycerol 3-phosphate; Hydrogen Ion; LPA(18:1(11Z)/0:0); NAD; NADH; PA(18:1(11Z)/18:1(11Z)); Phosphate; TG(18:1(11Z)/18:1(11Z)/20:2(11Z,14Z)); Water; cis-Vaccenoyl-CoA

## Reactions
1. NADH + Dihydroxyacetone phosphate + Hydrogen Ion => NAD + Glycerol 3-phosphate; enzyme: Glycerol-3-phosphate dehydrogenase [NAD(+)], cytoplasmic (Gpd1l)
2. Glycerol 3-phosphate + cis-Vaccenoyl-CoA => Coenzyme A + LPA(18:1(11Z)/0:0); enzyme: Glycerol-3-phosphate acyltransferase 2, mitochondrial (Gpat2)
3. Transport: LPA(18:1(11Z)/0:0) [Mitochondrial Outer Membrane] => LPA(18:1(11Z)/0:0) [Endoplasmic Reticulum Membrane]
4. LPA(18:1(11Z)/0:0) + cis-Vaccenoyl-CoA => Coenzyme A + PA(18:1(11Z)/18:1(11Z)); enzyme: 1-acylglycerol-3-phosphate O-acyltransferase 1
5. Water + PA(18:1(11Z)/18:1(11Z)) => Phosphate + DG(18:1(11Z)/18:1(11Z)/0:0); enzyme: Lipin 2
6. Eicosadienoyl-CoA + DG(18:1(11Z)/18:1(11Z)/0:0) => Coenzyme A + TG(18:1(11Z)/18:1(11Z)/20:2(11Z,14Z)); enzyme: Diacylglycerol O-acyltransferase (Dgat1)

## Linked pathways
Glycolysis via Dihydroxyacetone phosphate

## References
PMID 15057822, PMID 22673903